Lactobacillus paraplantarum L-ZS9 (Tjmoutinho/Lactobacillus): Fructose and mannose metabolism
Organism: Lactiplantibacillus paraplantarum
7 reactions and 8 genes.
The model file names no subsystems; reactions are grouped by the subsystem or pathway that their identifiers have in BiGG, VMH, KEGG or MetaCyc, so a group may be only a fragment of its pathway.

1. D-sorbitol-6-phosphate:NAD 2-oxidoreductase (rxn03886_c), EC 1.1.1.140
   NAD + Sorbitol 6-phosphate <=> NADH + H+ + D-fructose-6-phosphate  (cytosol)
   Genes: 60520_._3_._peg_._2166 or 60520_._3_._peg_._2166

2. ATP:6-deoxy-L-galactose 1-phosphotransferase (rxn02262_c), EC 2.7.1.52
   ATP + L-Fucose <=> ADP + H+ + L-Fucose 1-phosphate  (cytosol)
   Genes: 60520_._3_._peg_._1320

3. ATP:D-fructose 1-phosphotransferase (rxn00627_c), EC 2.7.1.3
   ATP + D-Fructose <=> ADP + H+ + D-fructose-1-phosphate  (cytosol)
   Genes: 60520_._3_._peg_._1033

4. ATP:D-fructose-1-phosphate 6-phosphotransferase (rxn01492_c), EC 2.7.1.56
   ATP + D-fructose-1-phosphate <=> ADP + H+ + D-fructose-1,6-bisphosphate  (cytosol)
   Genes: 60520_._3_._peg_._1320 or 60520_._3_._peg_._2260

5. D-Fructose 1-phosphate D-glyceraldehyde-3-phosphate-lyase (rxn01870_c), EC 4.1.2.13
   D-fructose-1-phosphate <=> Glycerone-phosphate + D-Glyceraldehyde  (cytosol)
   Genes: 60520_._3_._peg_._148

6. L-Rhamnulose-1-phosphate lactaldehyde-lyase (rxn01621_c), EC 4.1.2.19
   L-Rhamnulose 1-phosphate <=> Glycerone-phosphate + L-Lactaldehyde  (cytosol)
   Genes: 60520_._3_._peg_._2198 or 60520_._3_._peg_._2886

7. ATP:D-glyceraldehyde 3-phosphotransferase (rxn00780_c), EC 2.7.1.28
   ATP + D-Glyceraldehyde <=> ADP + H+ + Glyceraldehyde3-phosphate  (cytosol)
   Genes: 60520_._3_._peg_._1084